Path2Models BMID000000142757: Novobiocin biosynthesis
Organism: Rickettsia prowazekii str. NMRC Madrid E
1 reaction and 1 gene.
The model assigns no subsystems; reactions are grouped by the KEGG pathway of their KEGG reaction, so a group may be only a fragment of its pathway. Arrows are two-way because the pipeline did not curate directions.

1. L-tyrosine:2-oxoglutarate aminotransferase, EC 2.6.1.1, 2.6.1.5, 2.6.1.57, 2.6.1.9
   2-oxoglutarate + L-tyrosine zwitterion <=> 3-(4-hydroxyphenyl)pyruvate + L-glutamate  (intracellular)
   Genes: H374_660